Amino sugar and nucleotide sugar metabolism in Rubrobacter xylanophilus
Subsystem of 49319.0 (lanl/friendlyNets), a genome-scale metabolic model of Rubrobacter xylanophilus. It holds 10 reactions and 8 genes.
The model file names no subsystems; reactions are grouped by the subsystem or pathway that their identifiers have in BiGG, VMH, KEGG or MetaCyc, so a group may be only a fragment of its pathway.

1. N-Acetyl-D-glucosamine-6-phosphate amidohydrolase (rxn01484_c0), EC 3.5.1.25
   N-Acetyl-D-glucosamine 6-phosphate + H2O ⇌ Acetate + D-Glucosamine phosphate  (cytosol)
   Genes: WP_172620899.1

2. D-glucosamine-6-phosphate aminohydrolase (ketol isomerizing) (rxn00552_c0), EC 3.5.99.6
   H2O + D-Glucosamine phosphate → NH3 + D-fructose-6-phosphate  (cytosol)
   Genes: WP_143527252.1

3. D-Glucosamine 1-phosphate 1,6-phosphomutase (rxn01485_c0), EC 5.4.2.10
   D-Glucosamine1-phosphate ⇌ D-Glucosamine phosphate  (cytosol)
   Genes: WP_244299911.1 or WP_244299881.1

4. UDP-N-acetylmuramate:NADP+ oxidoreductase (rxn02285_c0), EC 1.1.1.158, 1.3.1.98
   NADP + UDP-MurNAc ⇌ UDP-N-acetylglucosamine enolpyruvate + NADPH + H+  (cytosol)
   Genes: WP_197735451.1

5. Acetyl-CoA:D-glucosamine-1-phosphate N-acetyltransferase (rxn03638_c0), EC 2.3.1.157
   D-Glucosamine1-phosphate + Acetyl-CoA → N-Acetyl-D-glucosamine1-phosphate + CoA + H+  (cytosol)
   Genes: WP_143526474.1 and (WP_244299911.1 or WP_143526474.1)

6. UTP:N-acetyl-alpha-D-glucosamine-1-phosphate uridylyltransferase (rxn00293_c0), EC 2.7.7.23
   UTP + N-Acetyl-D-glucosamine1-phosphate → PPi + UDP-N-acetylglucosamine  (cytosol)
   Genes: WP_143526474.1 and (WP_244299911.1 or WP_143526474.1)

7. UDP-N-acetyl-D-glucosamine 2-epimerase (rxn00292_c0), EC 3.2.1.183, 5.1.3.14
   H2O + UDP-N-acetylglucosamine → N-Acetyl-D-mannosamine + UDP  (cytosol)
   Genes: WP_143527963.1

8. UDP-N-acetyl-D-glucosamine 2-epimerase (rxn00297_c0), EC 5.1.3.14
   UDP-N-acetylglucosamine ⇌ UDP-N-acetyl-D-mannosamine  (cytosol)
   Genes: WP_143527963.1

9. Phosphoenolpyruvate:UDP-N-acetyl-D-glucosamine 1-carboxyvinyl-transferase (rxn00461_c0), EC 2.5.1.7
   UDP-N-acetylglucosamine + Phosphoenolpyruvate → Phosphate + UDP-N-acetylglucosamine enolpyruvate  (cytosol)
   Genes: WP_143527166.1

10. UDP-N-acetyl-D-glucosamine 4-epimerase (rxn00295_c0), EC 5.1.3.2, 5.1.3.7
   UDP-N-acetylglucosamine → UDP-N-acetyl-D-galactosamine  (cytosol)

Genes: WP_143527963.1, WP_172620899.1, WP_143527252.1, WP_197735451.1, WP_143527166.1, WP_143526474.1, WP_244299911.1, WP_244299881.1